A KEGG organism pathway
Organism: Corynebacterium diphtheriae NCTC11397 (Prokaryotes > Bacteria > Actinomycetota > Corynebacterium)
Derived from the reference map by orthology, which does not show that the pathway is active here.

Genes:
- rfe (ERS451417_00954): putative UDP-N-acetylmuramyl pentapeptide phosphotransferase [K02851; EC 2.7.8.33, 2.7.8.35]

This pathway is O-Antigen repeat unit biosynthesis - Corynebacterium diphtheriae NCTC11397.
KEGG pathway cdip00542
Class: Metabolism > Glycan biosynthesis and metabolism
